One subsystem of Shewanella_baltica_S15_bc12_testmultiplegenomes (TheMEMOLab/SalmonMicrobialGenomeAtlas_SMGA), a genome-scale metabolic model of Shewanella baltica: 11 reactions and 15 genes.

1. 3,4-Dihydroxy-2-butanone-4-phosphate synthase, EC 4.1.99.12
   D-ribulose 5-phosphate(2-) → 3,4-dihydroxy-2-butanone 4-phosphate + Formate + H+  (cytosol)
   Genes: Shewanella_baltica_S15_bc12__testmultiplegenomes.RAST.CDS.1160 or Shewanella_baltica_S15_bc12__testmultiplegenomes.RAST.CDS.141

2. riboflavin synthase, EC 2.5.1.78, 2.5.1.9
   4-(1-D-Ribitylamino)-5-aminouracil + 3,4-dihydroxy-2-butanone 4-phosphate → 6,7-Dimethyl-8-(1-D-ribityl)lumazine + 2 H2O + phosphate  (cytosol)
   Genes: Shewanella_baltica_S15_bc12__testmultiplegenomes.RAST.CDS.1161

3. riboflavin synthase, EC 2.5.1.9
   2 6,7-Dimethyl-8-(1-D-ribityl)lumazine → 4-(1-D-Ribitylamino)-5-aminouracil + Riboflavin  (cytosol)
   Genes: Shewanella_baltica_S15_bc12__testmultiplegenomes.RAST.CDS.2296 or Shewanella_baltica_S15_bc12__testmultiplegenomes.RAST.CDS.1159

4. Riboflavin Kinase, EC 2.7.1.26
   ATP + Riboflavin → ADP + FMN + H+  (cytosol)
   Genes: Shewanella_baltica_S15_bc12__testmultiplegenomes.RAST.CDS.3389

5. FMN Adenylyltransferase, EC 2.7.7.2
   ATP + FMN + H+ → FAD + Diphosphate  (cytosol)
   Genes: Shewanella_baltica_S15_bc12__testmultiplegenomes.RAST.CDS.3389

6. Ferroxidase, EC 1.16.3.1
   4 Fe2+ + 4 H+ + O2 → 4 Fe3+ + 2 H2O  (cytosol)
   Genes: Shewanella_baltica_S15_bc12__testmultiplegenomes.RAST.CDS.960 or Shewanella_baltica_S15_bc12__testmultiplegenomes.RAST.CDS.961

7. GTP cyclohydrolase II
   GTP + 3 H2O → 2,5-Diamino-6-hydroxy-4-(5-phosphoribosylamino)-pyrimidine + Formate + 2 H+ + Diphosphate  (cytosol)
   Genes: Shewanella_baltica_S15_bc12__testmultiplegenomes.RAST.CDS.1160 or Shewanella_baltica_S15_bc12__testmultiplegenomes.RAST.CDS.1698

8. diaminohydroxyphosphoribosylaminopyrimidine deaminase
   2,5-Diamino-6-hydroxy-4-(5-phosphoribosylamino)-pyrimidine + H2O + H+ → 5-Amino-6-(5-phosphoribosylamino)uracil + Ammonium  (cytosol)
   Genes: Shewanella_baltica_S15_bc12__testmultiplegenomes.RAST.CDS.1158

9. 5-amino-6-(5-phosphoribosylamino)uracil reductase, EC 1.1.1.193
   5-Amino-6-(5-phosphoribosylamino)uracil + H+ + NADPH → 5-Amino-6-(5-phosphoribitylamino)uracil + NADP+  (cytosol)
   Genes: Shewanella_baltica_S15_bc12__testmultiplegenomes.RAST.CDS.1158

10. GTP diphosphokinase, EC 2.7.6.5
   ATP + GTP → AMP + Guanosine 3-diphosphate 5-triphosphate + H+  (cytosol)
   Genes: Shewanella_baltica_S15_bc12__testmultiplegenomes.RAST.CDS.1172 or Shewanella_baltica_S15_bc12__testmultiplegenomes.RAST.CDS.4294

11. 5-Nucleotidase (dTMP), EC 3.1.3.35, 3.1.3.5, 3.1.3.89
   H2O + NMN → phosphate + N-Ribosylnicotinamide  (cytosol)
   Genes: (Shewanella_baltica_S15_bc12__testmultiplegenomes.RAST.CDS.1390 or Shewanella_baltica_S15_bc12__testmultiplegenomes.RAST.CDS.2702) or Shewanella_baltica_S15_bc12__testmultiplegenomes.RAST.CDS.1191

Subsystem: Vitamin B2 metabolism